Pyruvate metabolism in Arabidopsis thaliana
Subsystem of Model Exported from COBRA Toolbox (emilpaulitz/PCM), a genome-scale metabolic model of Arabidopsis thaliana. It holds 20 reactions and 45 genes.

1. (S)-Malate:NADP+ oxidoreductase(oxaloacetate-decarboxylating), EC 1.1.1.40
   NADP+ + Malate => NADPH + CO2, carbon dioxide + Pyruvate  (chloroplast)
   Genes: LOC107772805 or LOC107828338 or lcl_NW_015863519.1_prot_XP_016515701.1_28021 or lcl_NW_015885126.1_prot_XP_016439097.1_34688 or lcl_NW_015885126.1_prot_XP_016439098.1_34689 or lcl_NW_015885126.1_prot_XP_016439099.1_34690 or lcl_NW_015885126.1_prot_XP_016439100.1_34691
   Rhea 18253, 18254; KEGG R00216; MetaNetX MNXR101443

2. pyruvate:pyruvate acetaldehydetransferase (decarboxylating);, EC 2.2.1.6
   2 Pyruvate + H+, proton => CO2, carbon dioxide + 2-Acetolactate  (chloroplast)
   Genes: LOC107787457 or LOC107799742 or lcl_NW_015807902.1_prot_XP_016495041.1_9395 or lcl_NW_015931609.1_prot_XP_016478370.1_70016
   Rhea 25249, 25250; KEGG R00006; MetaNetX MNXR146819

3. ATP:pyruvate,phosphate phosphotransferase, EC 2.7.9.1
   Adenosine 5-triphosphate + Orthophosphate + Pyruvate => Diphosphate, Pyrophosphate + Adenosine 5-monophosphate + Phosphoenolpyruvate + H+, proton  (chloroplast)
   Genes: lcl_NW_015796770.1_prot_XP_016451591.1_4528 or lcl_NW_015796770.1_prot_XP_016451598.1_4529 or lcl_NW_015796770.1_prot_XP_016451605.1_4530 or lcl_NW_015906621.1_prot_XP_016456777.1_50579 or lcl_NW_015906621.1_prot_XP_016456778.1_50580
   Rhea 10756, 10757; KEGG R00206; MetaNetX MNXR103107

4. acetyl adenylate:CoA acetyltransferase, EC 6.2.1.1
   CoA + Acetyl adenylate <=> Adenosine 5-monophosphate + [FA0705] CoA 2:0 [Acetyl coenzyme A] + 2 H+, proton  (chloroplast)
   Genes: lcl_NW_015820059.1_prot_XP_016500244.1_14094 or lcl_NW_015820059.1_prot_XP_016500245.1_14093 or lcl_NW_015820059.1_prot_XP_016500247.1_14096 or lcl_NW_015820059.1_prot_XP_016500248.1_14095 or lcl_NW_015820059.1_prot_XP_016500249.1_14098 or lcl_NW_015820059.1_prot_XP_016500250.1_14097 or lcl_NW_015845018.1_prot_XP_016509177.1_22131 or lcl_NW_015845018.1_prot_XP_016509178.1_22132 or lcl_NW_015845018.1_prot_XP_016509179.1_22133 or lcl_NW_015898172.1_prot_XP_016448408.1_43066 or lcl_NW_015898172.1_prot_XP_016448409.1_43067 or lcl_NW_015898172.1_prot_XP_016448410.1_43068
   KEGG R00236; MetaNetX MNXR189030

5. acetyl-CoA:3-methyl-2-oxobutanoate C-acetyltransferase (thioester-hydrolysing, carboxymethyl-forming);, EC 2.3.3.13
   H2O, water + [FA0705] CoA 2:0 [Acetyl coenzyme A] + 3-Methyl-2-oxobutanoate => CoA + H+, proton + alpha-Isopropylmalate  (chloroplast)
   Genes: LOC107760648 or LOC107791752 or LOC107808199 or LOC107822963
   Rhea 21524, 21525; KEGG R01213; MetaNetX MNXR188277

6. oxaloacetate carboxy-lyase (pyruvate-forming), EC 1.1.1.38, 1.1.1.40, 4.1.1.112
   Oxaloacetate + H+, proton => CO2, carbon dioxide + Pyruvate  (chloroplast)
   Genes: lcl_NW_015863519.1_prot_XP_016515701.1_28021 or lcl_NW_015885126.1_prot_XP_016439097.1_34688 or lcl_NW_015885126.1_prot_XP_016439098.1_34689 or lcl_NW_015885126.1_prot_XP_016439099.1_34690 or lcl_NW_015885126.1_prot_XP_016439100.1_34691
   Rhea 15641, 15642; KEGG R00217; MetaNetX MNXR102097

7. ATP:pyruvate,water phosphotransferase, EC 2.7.9.2
   H2O, water + Adenosine 5-triphosphate + Pyruvate => Orthophosphate + Adenosine 5-monophosphate + Phosphoenolpyruvate + 2 H+, proton  (chloroplast)
   Genes: GRMZM2G412611_T01.CDS
   Rhea 11364, 11365; KEGG R00199; MetaNetX MNXR103140
   Note: Evidence and GPR from Uniprot or BRENDA

8. ATP:acetate adenylyltransferase, EC 6.2.1.1
   Adenosine 5-triphosphate + Acetate + 2 H+, proton <=> Diphosphate, Pyrophosphate + Acetyl adenylate  (chloroplast)
   Genes: lcl_NW_015820059.1_prot_XP_016500244.1_14094 or lcl_NW_015820059.1_prot_XP_016500245.1_14093 or lcl_NW_015820059.1_prot_XP_016500247.1_14096 or lcl_NW_015820059.1_prot_XP_016500248.1_14095 or lcl_NW_015820059.1_prot_XP_016500249.1_14098 or lcl_NW_015820059.1_prot_XP_016500250.1_14097 or lcl_NW_015845018.1_prot_XP_016509177.1_22131 or lcl_NW_015845018.1_prot_XP_016509178.1_22132 or lcl_NW_015845018.1_prot_XP_016509179.1_22133 or lcl_NW_015898172.1_prot_XP_016448408.1_43066 or lcl_NW_015898172.1_prot_XP_016448409.1_43067 or lcl_NW_015898172.1_prot_XP_016448410.1_43068
   Rhea 58136, 58137; KEGG R00316; MetaNetX MNXR189032

9. (S)-malate:NADP+ oxidoreductase, EC 1.1.1.82
   NADP+ + Malate <=> NADPH + Oxaloacetate + H+, proton  (chloroplast)
   Genes: LOC107769200 or LOC107778629 or lcl_NW_015889192.1_prot_XP_016443885.1_39005 or lcl_NW_015904261.1_prot_XP_016454402.1_48430 or lcl_NW_015904261.1_prot_XP_016454403.1_48431
   Rhea 10824, 10825; KEGG R00343; MetaNetX MNXR101444

10. phosphate:oxaloacetate carboxy-lyase (adding phosphate;phosphoenolpyruvate-forming), EC 4.1.1.31
   Orthophosphate + Oxaloacetate + H+, proton => H2O, water + CO2, carbon dioxide + Phosphoenolpyruvate  (chloroplast)
   KEGG R00345; MetaNetX MNXR103096
   Note: Imported from aragem model, gpr from Uniprot

11. acetaldehyde:NAD+ oxidoreductase, EC 1.2.1.3, 1.2.1.5
   H2O, water + NAD+ + Acetaldehyde => NADH + Acetate + 2 H+, proton  (chloroplast)
   Genes: ALDH3I1 [At4g34240]
   Rhea 25294, 25295; KEGG R00710; MetaNetX MNXR95749
   Note: Imported from aragem model, gpr from Uniprot

12. (R)-S-Lactoylglutathione methylglyoxal-lyase (isomerizing), EC 4.4.1.5
   (R)-S-Lactoylglutathione <=> Glutathione + H+, proton + Methylglyoxal  (chloroplast)
   Genes: AT1G67280 [At1g67280]
   Rhea 19069, 19070; KEGG R02530; MetaNetX MNXR100355

13. acetaldehyde:NAD+ oxidoreductase (CoA-acetylating), EC 1.2.1.10
   NAD+ + CoA + Acetaldehyde <=> NADH + [FA0705] CoA 2:0 [Acetyl coenzyme A] + H+, proton  (chloroplast)
   Rhea 23288, 23289; KEGG R00228; MetaNetX MNXR190509
   Note: Imported from aragem model, gpr from Uniprot

14. pyruvaldehyde:NAD+ oxidoreductase;, EC 1.2.1.22, 1.2.1.23
   H2O, water + NAD+ + Methylglyoxal => NADH + Pyruvate + 2 H+, proton  (chloroplast)
   Genes: GRMZM2G060800_T02.CDS or GRMZM2G060800_T01.CDS
   Rhea 52004, 52005; KEGG R00203; MetaNetX MNXR106430
   Note: Evidence and GPR from Uniprot or BRENDA

15. pyruvate:carbon-dioxide ligase (ADP-forming), EC 6.4.1.1
   Adenosine 5-triphosphate + Pyruvate + Bicarbonate => Adenosine 5-diphosphate + Orthophosphate + Oxaloacetate + H+, proton  (chloroplast)
   Genes: Potri.010G183200 or Potri.008G074100
   Rhea 20844, 20845; KEGG R00344; MetaNetX MNXR102391
   Note: Evidence and GPR from Uniprot or BRENDA

16. 2-oxopropanal:NADP+ oxidoreductase, EC 1.2.1.49
   H2O, water + NADP+ + Methylglyoxal => NADPH + Pyruvate + 2 H+, proton  (chloroplast)
   Genes: GRMZM2G060800_T02.CDS or GRMZM2G060800_T01.CDS
   KEGG R00205; MetaNetX MNXR95787
   Note: Evidence and GPR from Uniprot or BRENDA

17. acetaldehyde:NADP+ oxidoreductase, EC 1.2.1.4, 1.2.1.5
   H2O, water + NADP+ + Acetaldehyde => NADPH + Acetate + 2 H+, proton  (chloroplast)
   Rhea 25298, 25299; KEGG R00711; MetaNetX MNXR95750
   Note: Imported from aragem model, gpr from Uniprot

18. (S)-malate hydro-lyase (fumarate-forming), EC 4.2.1.2
   Malate <=> H2O, water + Fumarate  (chloroplast)
   Genes: A0A178U603
   Rhea 12460, 12461; KEGG R01082; MetaNetX MNXR99705
   Note: Imported from aragem model, gpr from Uniprot

19. succinate:quinone oxidoreductase, EC 1.3.5.1
   Quinone + Succinate => 2 H+, proton + Fumarate + Hydroquinone  (chloroplast)
   KEGG R02164; MetaNetX MNXR107340
   Note: Imported from aragem model, gpr from Uniprot

20. (S)-malate:NAD+ oxidoreductase (decarboxylating), EC 1.1.1.38, 1.1.1.39
   NAD+ + Malate => NADH + CO2, carbon dioxide + Pyruvate  (chloroplast)
   Rhea 12653, 12654; KEGG R00214; MetaNetX MNXR101446
   Note: Imported from aragem model, gpr from Uniprot

Genes: LOC107787457, LOC107799742, lcl_NW_015807902.1_prot_XP_016495041.1_9395, lcl_NW_015931609.1_prot_XP_016478370.1_70016, lcl_NW_015796770.1_prot_XP_016451591.1_4528, lcl_NW_015796770.1_prot_XP_016451598.1_4529, lcl_NW_015796770.1_prot_XP_016451605.1_4530, lcl_NW_015906621.1_prot_XP_016456777.1_50579, lcl_NW_015906621.1_prot_XP_016456778.1_50580, LOC107772805, LOC107828338, lcl_NW_015863519.1_prot_XP_016515701.1_28021, lcl_NW_015885126.1_prot_XP_016439097.1_34688, lcl_NW_015885126.1_prot_XP_016439098.1_34689, lcl_NW_015885126.1_prot_XP_016439099.1_34690, lcl_NW_015885126.1_prot_XP_016439100.1_34691, lcl_NW_015820059.1_prot_XP_016500244.1_14094, lcl_NW_015820059.1_prot_XP_016500245.1_14093, lcl_NW_015820059.1_prot_XP_016500247.1_14096, lcl_NW_015820059.1_prot_XP_016500248.1_14095, lcl_NW_015820059.1_prot_XP_016500249.1_14098, lcl_NW_015820059.1_prot_XP_016500250.1_14097, lcl_NW_015845018.1_prot_XP_016509177.1_22131, lcl_NW_015845018.1_prot_XP_016509178.1_22132, lcl_NW_015845018.1_prot_XP_016509179.1_22133, lcl_NW_015898172.1_prot_XP_016448408.1_43066, lcl_NW_015898172.1_prot_XP_016448409.1_43067, lcl_NW_015898172.1_prot_XP_016448410.1_43068, LOC107769200, LOC107778629, lcl_NW_015889192.1_prot_XP_016443885.1_39005, lcl_NW_015904261.1_prot_XP_016454402.1_48430, lcl_NW_015904261.1_prot_XP_016454403.1_48431, LOC107760648, LOC107791752, LOC107808199, LOC107822963, ALDH3I1, AT1G67280, A0A178U603, GRMZM2G060800_T02.CDS, GRMZM2G060800_T01.CDS, GRMZM2G412611_T01.CDS, Potri.010G183200, Potri.008G074100